One subsystem of SRR9274695.asm1 (Gibbons-Lab/2021_microbiome_course_data), a genome-scale metabolic model of an organism or community that the file does not name: 37 reactions and 19 genes.
The model file names no subsystems; reactions are grouped by the subsystem or pathway that their identifiers have in BiGG, VMH, KEGG or MetaCyc, so a group may be only a fragment of its pathway.

reaction | equation | compartment | EC | gene rule | PMID
D-alanine-D-alanine dipeptidase | D-Alanyl-D-alanine + H2O => 2 D-Alanine | cytosol | 3.4.13.22 | k141_22_33 | -
L-alanyl-gamma-glutamate epimerase | L-alanine-D-glutamate <=> L-alanine-L-glutamate | cytosol | 5.1.1.20 | - | -
L-alanyl-gamma-L-glutamate peptidase | L-alanine-L-glutamate + H2O => L-Alanine + L-Glutamate | cytosol | 3.4.13.18 | k141_108_24 or k141_195_34 | -
Murein D,D-endopeptidase (murein3px4p) (periplasm) | H2O + Two disacharide linked murein units, tripeptide crosslinked tetrapeptide (A2pm->D-ala) (middle of chain) => Two linked disacharide tetrapeptide and tripeptide murein units (uncrosslinked, middle of chain) | periplasm | - | k141_165_55 or k141_195_3 or k141_29_8 | -
Murein lytic transglycosylase (murein4p3p) (periplasm) | Two linked disacharide tetrapeptide and tripeptide murein units (uncrosslinked, middle of chain) => N-Acetyl-D-glucosamine(anhydrous)N-Acetylmuramyl-tripeptide + N-Acetyl-D-glucosamine(anhydrous)N-Acetylmuramyl-tetrapeptide | periplasm | - | k141_195_6 or k141_230_25 or k141_76_23 | -
N-Acetyl-D-glucosamine(anhydrous)N-Acetylmuramyl-tripeptide amidase (periplasm) | N-Acetyl-D-glucosamine(anhydrous)N-Acetylmuramyl-tripeptide + H2O => L-alanine-D-glutamate-meso-2,6-diaminoheptanedioate + N-Acetyl-D-glucosamine(anhydrous)N-Acetylmuramic acid | periplasm | - | k141_349_54 | -
Tripeptide (LalaDgluMdap) transport via ABC system (periplasm) | L-alanine-D-glutamate-meso-2,6-diaminoheptanedioate [periplasm] + ATP [cytosol] + H2O [cytosol] => L-alanine-D-glutamate-meso-2,6-diaminoheptanedioate [cytosol] + ADP [cytosol] + H+ [cytosol] + Phosphate [cytosol] | several | - | k141_292_4 | -
UDP-N-acetylmuramate:L-alanyl-gamma-D-glutamyl-meso-diaminopimelate ligase | L-alanine-D-glutamate-meso-2,6-diaminoheptanedioate + ATP + UDP-N-acetylmuramate => ADP + H+ + Phosphate + UDP-N-acetylmuramoyl-L-alanyl-D-gamma-glutamyl-meso-2,6-diaminopimelate | cytosol | - | k141_176_62 | -
GlcNAc-anhMurNAc transport in via proton symport (periplasm) | N-Acetyl-D-glucosamine(anhydrous)N-Acetylmuramic acid [periplasm] + H+ [periplasm] => N-Acetyl-D-glucosamine(anhydrous)N-Acetylmuramic acid [cytosol] + H+ [cytosol] | several | - | k141_200_40 | -
N-Acetyl-D-glucosamine(anhydrous)N-Acetylmuramyl beta -1,4-N-acetylglucosaminidase | N-Acetyl-D-glucosamine(anhydrous)N-Acetylmuramic acid + H2O => N-Acetyl-D-glucosamine + 1,6-anhydrous-N-Acetylmuramate | cytosol | - | k141_200_83 | -
N-acetylglucosamine kinase | N-Acetyl-D-glucosamine + ATP => N-Acetyl-D-glucosamine 6-phosphate + ADP + H+ | cytosol | 2.7.1.59 | k141_165_207 | -
1,6-anhydrous-N-Acetylmuramate kinase | 1,6-anhydrous-N-Acetylmuramate + ATP + H2O => N-acetylmuramate 6-phosphate + ADP + H+ | cytosol | - | - | -
GlcNAc-anhMurNAc tripeptide transport in via proton symport (periplasm) | N-Acetyl-D-glucosamine(anhydrous)N-Acetylmuramyl-tripeptide [periplasm] + H+ [periplasm] => N-Acetyl-D-glucosamine(anhydrous)N-Acetylmuramyl-tripeptide [cytosol] + H+ [cytosol] | several | - | k141_200_40 | -
N-Acetyl-D-glucosamine(anhydrous)N-Acetylmuramyl-tripeptide amidase | N-Acetyl-D-glucosamine(anhydrous)N-Acetylmuramyl-tripeptide + H2O => L-alanine-D-glutamate-meso-2,6-diaminoheptanedioate + N-Acetyl-D-glucosamine(anhydrous)N-Acetylmuramic acid | cytosol | - | k141_349_54 | -
N-Acetyl-D-glucosamine(anhydrous)N-Acetylmuramyl-tripeptide beta -1,4-N-acetylglucosaminidase | N-Acetyl-D-glucosamine(anhydrous)N-Acetylmuramyl-tripeptide + H2O => N-Acetyl-D-glucosamine + 1,6-anhydrous-N-Acetylmuramyl-tripeptide | cytosol | - | k141_200_83 | -
Anhydrous-N-Acetylmuramyl-tripeptide amidase | 1,6-anhydrous-N-Acetylmuramyl-tripeptide + H2O => L-alanine-D-glutamate-meso-2,6-diaminoheptanedioate + 1,6-anhydrous-N-Acetylmuramate | cytosol | - | k141_349_54 | -
N-Acetyl-D-glucosamine(anhydrous)N-Acetylmuramyl-tetrapeptide amidase (periplasm) | N-Acetyl-D-glucosamine(anhydrous)N-Acetylmuramyl-tetrapeptide + H2O => L-alanine-D-glutamate-meso-2,6-diaminoheptanedioate-D-alanine + N-Acetyl-D-glucosamine(anhydrous)N-Acetylmuramic acid | periplasm | - | k141_349_54 | -
Tetrapeptide L,D-carboxypeptidase (periplasm) | L-alanine-D-glutamate-meso-2,6-diaminoheptanedioate-D-alanine + H2O => L-alanine-D-glutamate-meso-2,6-diaminoheptanedioate + D-Alanine | periplasm | - | k141_29_8 | -
Tetrapeptide (LalaDgluMdapDala) transport via ABC system (periplasm) | L-alanine-D-glutamate-meso-2,6-diaminoheptanedioate-D-alanine [periplasm] + ATP [cytosol] + H2O [cytosol] => L-alanine-D-glutamate-meso-2,6-diaminoheptanedioate-D-alanine [cytosol] + ADP [cytosol] + H+ [cytosol] + Phosphate [cytosol] | several | - | k141_292_4 | -
Tetrapeptide L,D-carboxypeptidase | L-alanine-D-glutamate-meso-2,6-diaminoheptanedioate-D-alanine + H2O => L-alanine-D-glutamate-meso-2,6-diaminoheptanedioate + D-Alanine | cytosol | - | k141_204_39 | -
UDP-N-acetylmuramate:L-alanyl-gamma-D-glutamyl-meso-diaminopimelate-D-alanine ligase | L-alanine-D-glutamate-meso-2,6-diaminoheptanedioate-D-alanine + ATP + UDP-N-acetylmuramate => ADP + H+ + Phosphate + UDP-N-acetylmuramoyl-L-alanyl-D-gamma-glutamyl-meso-2,6-diaminopimelate-D-alanine | cytosol | - | k141_176_62 | -
UDP-N-acetylmuramoyl-L-alanyl-D-gamma-glutamyl-meso-2,6-diaminopimelate-D-alanine L,D-carboxypeptidase | H2O + UDP-N-acetylmuramoyl-L-alanyl-D-gamma-glutamyl-meso-2,6-diaminopimelate-D-alanine => D-Alanine + UDP-N-acetylmuramoyl-L-alanyl-D-gamma-glutamyl-meso-2,6-diaminopimelate | cytosol | - | k141_204_39 | -
N-Acetyl-D-glucosamine(anhydrous)N-Acetylmuramyl-tetrapeptide L,D-carboxypeptidase (periplasmic) | N-Acetyl-D-glucosamine(anhydrous)N-Acetylmuramyl-tetrapeptide + H2O => D-Alanine + N-Acetyl-D-glucosamine(anhydrous)N-Acetylmuramyl-tripeptide | periplasm | - | k141_29_8 | -
GlcNAc-anhMurNAc tetrapeptide transport in via proton symport (periplasm) | N-Acetyl-D-glucosamine(anhydrous)N-Acetylmuramyl-tetrapeptide [periplasm] + H+ [periplasm] => N-Acetyl-D-glucosamine(anhydrous)N-Acetylmuramyl-tetrapeptide [cytosol] + H+ [cytosol] | several | - | k141_200_40 | -
N-Acetyl-D-glucosamine(anhydrous)N-Acetylmuramyl-tetrapeptide amidase | N-Acetyl-D-glucosamine(anhydrous)N-Acetylmuramyl-tetrapeptide + H2O => L-alanine-D-glutamate-meso-2,6-diaminoheptanedioate-D-alanine + N-Acetyl-D-glucosamine(anhydrous)N-Acetylmuramic acid | cytosol | - | k141_349_54 | -
N-Acetyl-D-glucosamine(anhydrous)N-Acetylmuramyl-tetrapeptide L,D-carboxypeptidase | N-Acetyl-D-glucosamine(anhydrous)N-Acetylmuramyl-tetrapeptide + H2O => D-Alanine + N-Acetyl-D-glucosamine(anhydrous)N-Acetylmuramyl-tripeptide | cytosol | - | k141_204_39 | -
N-Acetyl-D-glucosamine(anhydrous)N-Acetylmuramyl-tetrapeptide beta -1,4-N-acetylglucosaminidase | N-Acetyl-D-glucosamine(anhydrous)N-Acetylmuramyl-tetrapeptide + H2O => N-Acetyl-D-glucosamine + 1,6-anhydrous-N-Acetylmuramyl-tetrapeptide | cytosol | - | k141_200_83 | -
Anhydrous-N-Acetylmuramyl-tetrapeptide amidase | 1,6-anhydrous-N-Acetylmuramyl-tetrapeptide + H2O => L-alanine-D-glutamate-meso-2,6-diaminoheptanedioate-D-alanine + 1,6-anhydrous-N-Acetylmuramate | cytosol | - | k141_349_54 | -
Anhydrous-N-Acetylmuramyl-tetrapeptide L,D-carboxypeptidase | 1,6-anhydrous-N-Acetylmuramyl-tetrapeptide + H2O => D-Alanine + 1,6-anhydrous-N-Acetylmuramyl-tripeptide | cytosol | - | k141_204_39 | -
Murein D,D-endopeptidase (murein5px4p) (periplasm) | H2O + Two disacharide linked murein units, pentapeptide crosslinked tetrapeptide (A2pm->D-ala) (middle of chain) => Two linked disacharide pentapeptide and tetrapeptide murein units (uncrosslinked, middle of chain) | periplasm | - | k141_165_55 or k141_195_3 or k141_29_8 | -
Murein D,D-endopeptidase (murein4px4px4p) (periplasm) | H2O + Three disacharide linked murein units (tetrapeptide crosslinked tetrapeptide (A2pm->D-ala) & tetrapeptide corsslinked tetrapeptide (A2pm->D-ala)) (middle of chain) => Three disacharide linked murein units (tetrapeptide crosslinked tetrapeptide (A2pm->D-ala), one uncrosslinked tetrapaptide) (middle of chain) | periplasm | - | k141_165_55 or k141_195_3 or k141_29_8 | -
Murein lytic transglycosylase (murein4px4p4p) (periplasm) | Three disacharide linked murein units (tetrapeptide crosslinked tetrapeptide (A2pm->D-ala), one uncrosslinked tetrapaptide) (middle of chain) => N-Acetyl-D-glucosamine(anhydrous)N-Acetylmuramyl-tetrapeptide + Two disacharide linked murein units, tetrapeptide corsslinked tetrapeptide (A2pm->D-ala) (middle of chain) | periplasm | - | k141_195_6 or k141_230_25 or k141_76_23 | -
Murein D,D-endopeptidase (murein4px4p) (periplasm) | H2O + Two disacharide linked murein units, tetrapeptide corsslinked tetrapeptide (A2pm->D-ala) (middle of chain) => Two linked disacharide tetrapeptide murein units (uncrosslinked, middle of chain) | periplasm | - | k141_165_55 or k141_195_3 or k141_29_8 | -
Murein lytic transglycosylase (murein4p4p) (periplasm) | Two linked disacharide tetrapeptide murein units (uncrosslinked, middle of chain) => 2 N-Acetyl-D-glucosamine(anhydrous)N-Acetylmuramyl-tetrapeptide | periplasm | - | k141_195_6 or k141_230_25 or k141_76_23 | -
Murein L,D-endopeptidase (murein3px3p) (periplasm) | H2O + Two disacharide linked murein units, tripeptide crosslinked tripeptide (A2pm->A2pm) (middle of chain) => Two linked disacharide tripeptide murein units (uncrosslinked, middle of chain) | periplasm | - | k141_144_6 or k141_195_3 or k141_357_10 or k141_45_25 | -
Murein lytic transglycosylase (murein3p3p) (periplasm) | Two linked disacharide tripeptide murein units (uncrosslinked, middle of chain) => 2 N-Acetyl-D-glucosamine(anhydrous)N-Acetylmuramyl-tripeptide | periplasm | - | k141_195_6 or k141_230_25 or k141_76_23 | -
Murein L,D-endopeptidase (murein5px3p) (periplasm) | H2O + Two disacharide linked murein units, pentapeptide corsslinked tripeptide (A2pm->A2pm) (middle of chain) => Two linked disacharide pentapeptide and tripeptide murein units (uncrosslinked, middle of chain) | periplasm | - | k141_144_6 or k141_195_3 or k141_357_10 or k141_45_25 | -

Genes: k141_292_4, k141_204_39, k141_29_8, k141_165_207, k141_349_54, k141_200_83, k141_200_40, k141_22_33, k141_108_24, k141_195_34, k141_165_55, k141_195_3, k141_144_6, k141_357_10, k141_45_25, k141_195_6, k141_230_25, k141_76_23, k141_176_62

Subsystem: Murein Recycling